Organism: Helicobacter winghamensis ATCC BAA-430
Category: Metabolite Pathway / Metabolic
Propagated by homology from SMP0002044

Description
The degradation of N-acetylneuraminate begins with its incorporation into the cytosol through a hydrogen symporter. Once inside the cytosol it is degraded by a N-acetylneuraminate lyase resulting in a release of a pyruvic acid and N-acetymannosamine. The latter compound is phosphorylated by an ATP driven N-Acetylmannosamine kinase resulting in the release of an ADP, a hydrogen ion and a N-Acetyl-D-mannosamine 6-phosphate. This phosphorylated compound is then metabolized by a putative N-acetylmannosamine-6-phosphate 2-epimerase resulting in the release of a N-Acetyl-D-glucosamine 6-phosphate. This compound is then deacetylated through a N-acetylglucosamine-6-phosphate deacetylase resulting in the release of an Acetic acid and a glucosamine 6-phosphate This compound can then be deaminated through a glucosamine-6-phosphate deaminase resulting in the release of an ammonium and a beta-D-fructofuranose 6-phosphate which can then be incorporated into the glycolysis pathway.

Pathway: N-Acetylneuraminate, N-Acetylmannosamine, and N-Acetylglucosamine Degradation (SMP0471607)